Propanoate metabolism in Gordonibacter pamelaeae 7-10-1-bT, DSM 19378
Subsystem of AGORA 1.03 Gordonibacter pamelaeae 7-10-1-bT, DSM 19378, a genome-scale metabolic model of Gordonibacter pamelaeae 7-10-1-bT, DSM 19378. It holds 3 reactions and 4 genes.

reaction | equation | compartment | EC | gene rule | PMID
Acetate Coenzyme A Ligase (ADP-Forming) | ATP + CoA + propionate -> ADP + phosphate + Propanoyl-CoA | cytosol | 6.2.1.13 | 657308.3.peg.2356 or 657308.3.peg.2428 | -
Phosphate acetyltransferase | phosphate + Propanoyl-CoA -> CoA + Propanoyl phosphate | cytosol | 2.3.1.222, 2.3.1.8 | 657308.3.peg.57 | -
Propionate kinase | ADP + Propanoyl phosphate <-> ATP + propionate | cytosol | 2.7.2.15 | 657308.3.peg.58 | -